Cell Wall/Membrane/Envelope Metabolism in an organism or community that the file does not name
Subsystem of SRR9220540.asm1 (Gibbons-Lab/2021_microbiome_course_data), a genome-scale metabolic model of an organism or community that the file does not name. It holds 3 reactions and 3 genes.
The model file names no subsystems; reactions are grouped by the subsystem or pathway that their identifiers have in BiGG, VMH, KEGG or MetaCyc, so a group may be only a fragment of its pathway.

- H2O + 1D-myo-Inositol 1-phosphate => Myo-Inositol + Phosphate in the cytosol. Myo-inositol 1-phosphatase, encoded by k141_2301_13.
- N-Acetyl-D-glucosamine 1-phosphate + UTP + H+ => Diphosphate + UDP-N-acetyl-D-glucosamine in the cytosol. UDP-N-acetylglucosamine diphosphorylase, encoded by k141_72_18.
- Phosphoenolpyruvate + UDP-N-acetyl-D-glucosamine => Phosphate + UDP-N-acetyl-3-O-(1-carboxyvinyl)-D-glucosamine in the cytosol. UDP-N-acetylglucosamine 1-carboxyvinyltransferase, encoded by k141_585_34.